One subsystem of iEcDH1_1363 (pascalaldo/bigg_models_data), a genome-scale metabolic model of an organism or community that the file does not name: 18 reactions and 4 genes.

1. deoxyribose transport via diffusion extracellular to periplasm
   2-Deoxy-D-ribose [extracellular space] <-> 2-Deoxy-D-ribose [periplasm]
   Genes: EcDH1_3366 or EcDH1_2269 or EcDH1_1443

2. 3 Phospho D glycerate transport via diffusion extracellular to periplasm
   3-Phospho-D-glycerate [extracellular space] <-> 3-Phospho-D-glycerate [periplasm]
   Genes: EcDH1_3366 or EcDH1_2269 or EcDH1_1443

3. Salmochelin SX via diffusion extracellular to periplasm
   Salmochelin-SX [extracellular space] <-> Salmochelin-SX [periplasm]
   Genes: EcDH1_3366 or EcDH1_2269 or EcDH1_1443

4. citrate transport via diffusion extracellular to periplasm
   Isocitrate [extracellular space] <-> Isocitrate [periplasm]
   Genes: EcDH1_3366 or EcDH1_2269 or EcDH1_1443

5. L cystine transport via diffusion extracellular to periplasm
   L-Cystine [extracellular space] <-> L-Cystine [periplasm]
   Genes: EcDH1_3366 or EcDH1_2269 or EcDH1_1443

6. Oxaloacetate transport via diffusion extracellular to periplasm, EC 5.3.2.2
   Oxaloacetate [extracellular space] <-> Oxaloacetate [periplasm]
   Genes: EcDH1_2269 or EcDH1_3366 or EcDH1_1443

7. Tetrathionate transport via diffusion extracellular to periplasm
   Tetrathionate [extracellular space] <-> Tetrathionate [periplasm]
   Genes: EcDH1_3366 or EcDH1_2269 or EcDH1_1443

8. D Tagatose transport via diffusion extracellular to periplasm
   D-Tagatose [extracellular space] <-> D-Tagatose [periplasm]
   Genes: EcDH1_3366 or EcDH1_2269 or EcDH1_1443

9. cisaconitat transport via diffusion extracellular to periplasm
   cis-Aconitate [extracellular space] <-> cis-Aconitate [periplasm]
   Genes: EcDH1_3366 or EcDH1_2269 or EcDH1_1443

10. Aminoimidazole riboside transport via diffusion extracellular to periplasm
   Aminoimidazole-riboside [extracellular space] <-> Aminoimidazole-riboside [periplasm]
   Genes: EcDH1_3366 or EcDH1_2269 or EcDH1_1443

11. AEP transport via diffusion extracellular to periplasm
   2-Aminoethylphosphonate [extracellular space] <-> 2-Aminoethylphosphonate [periplasm]
   Genes: EcDH1_3366 or EcDH1_2269 or EcDH1_1443

12. D Glycerate 2 phosphate transport via diffusion extracellular to periplasm
   D-Glycerate-2-phosphate [extracellular space] <-> D-Glycerate-2-phosphate [periplasm]
   Genes: EcDH1_3366 or EcDH1_2269 or EcDH1_1443

13. Formamide transport via diffusion extracellular to periplasm
   Formamide [extracellular space] <-> Formamide [periplasm]
   Genes: EcDH1_3366 or EcDH1_2269 or EcDH1_1443

14. cellobiose transport transport via diffusion extracellular to periplasm
   cellobiose [extracellular space] <-> Cellobiose [periplasm]
   Genes: EcDH1_3366 or EcDH1_2714 or EcDH1_2269 or EcDH1_1443

15. 3 hydroxyphenylacetic acid transport via diffusion extracellular to periplasm
   3 Hydroxyphenylacetic acid [extracellular space] <-> 3 Hydroxyphenylacetic acid [periplasm]
   Genes: EcDH1_3366 or EcDH1_2714 or EcDH1_2269 or EcDH1_1443

16. D Galactosamine transport transport via diffusion extracellular to periplasm
   D Galactosamine [extracellular space] <-> D Galactosamine [periplasm]
   Genes: EcDH1_3366 or EcDH1_2714 or EcDH1_2269 or EcDH1_1443

17. Salicin transport transport via diffusion extracellular to periplasm
   Salicin [extracellular space] <-> Salicin [periplasm]
   Genes: EcDH1_3366 or EcDH1_2714 or EcDH1_2269 or EcDH1_1443

18. raffinose transport transport via diffusion extracellular to periplasm
   Raffinose [extracellular space] <-> Raffinose [periplasm]
   Genes: EcDH1_3366 or EcDH1_2714 or EcDH1_2269 or EcDH1_1443

Genes: EcDH1_3366, EcDH1_2269, EcDH1_1443, EcDH1_2714

Subsystem: Transport Outer Membrane Porin